One subsystem of Path2Models BMID000000142252, a genome-scale metabolic model of Stenotrophomonas maltophilia D457: 4 reactions and 4 genes.
The model assigns no subsystems; reactions are grouped by the KEGG pathway of their KEGG reaction, so a group may be only a fragment of its pathway. Arrows are two-way because the pipeline did not curate directions.

1. dTDP-6-deoxy-L-talose:NADP+ 4-oxidoreductase, EC 1.1.1.133, 1.1.1.134
   H(+) + dTDP-4-dehydro-6-deoxy-L-mannose(2-) + NADPH <=> NADP(+) + dTDP-6-deoxy-beta-L-mannose  (intracellular)
   Genes: SMD_0547

2. dTDP-4-dehydro-6-deoxy-D-glucose 3,5-epimerase, EC 5.1.3.13
   dTDP-4-dehydro-6-deoxy-L-mannose(2-) <=> dTDP-4-dehydro-6-deoxy-alpha-D-glucose  (intracellular)
   Genes: SMD_0546

3. dTDPglucose 4,6-hydro-lyase, EC 4.2.1.46
   H2O + dTDP-4-dehydro-6-deoxy-alpha-D-glucose <=> dTDP-alpha-D-glucose  (intracellular)
   Genes: SMD_0544

4. dTTP:alpha-D-glucose-1-phosphate thymidylyltransferase, EC 2.7.7.24, 2.7.7.33
   H(+) + diphosphate(3-) + dTDP-alpha-D-glucose <=> H(+) + dTTP(3-) + alpha-D-glucose 1-phosphate(2-)  (intracellular)
   Genes: SMD_0545

Subsystem: Polyketide sugar unit biosynthesis